Threonine and Lysine Metabolism in Bacteroides salanitronis DSM 18170
Subsystem of EMBL GEMs Bacteroides salanitronis DSM 18170, a genome-scale metabolic model of Bacteroides salanitronis DSM 18170. It holds 11 reactions and 10 genes.
The model file names no subsystems; reactions are grouped by the subsystem or pathway that their identifiers have in BiGG, VMH, KEGG or MetaCyc, so a group may be only a fragment of its pathway.

1. Aspartate kinase (ASPK), EC 2.7.2.4
   L-Aspartate + ATP <-> 4-Phospho-L-aspartate + ADP  (cytosol)
   Genes: WP_013616984.1 or WP_013617384.1

2. Aspartate-semialdehyde dehydrogenase (ASAD), EC 1.2.1.11
   L-Aspartate 4-semialdehyde + NADP+ + Phosphate <-> 4-Phospho-L-aspartate + H+ + NADPH  (cytosol)
   Genes: WP_013619214.1

3. L-allo-threonine dehydrogenase (ATHRDHr), EC 1.1.1.381
   L-Allo-threonine + NADP+ <-> L-2-Amino-3-oxobutanoate + H+ + NADPH  (cytosol)
   Genes: WP_013617964.1

4. Homoserine dehydrogenase (NADPH) (HSDy), EC 1.1.1.3
   L-Homoserine + NADP+ <-> L-Aspartate 4-semialdehyde + H+ + NADPH  (cytosol)
   Genes: WP_013617384.1

5. Dihydrodipicolinate synthase (DHDPS)
   L-Aspartate 4-semialdehyde + Pyruvate -> 2,3-Dihydrodipicolinate + H+ + 2 H2O  (cytosol)
   Genes: WP_013616685.1

6. Succinyl-diaminopimelate desuccinylase (SDPDS), EC 3.5.1.18
   H2O + N-Succinyl-LL-2,6-diaminoheptanedioate -> LL-2,6-Diaminoheptanedioate + Succinate  (cytosol)

7. Diaminopimelate epimerase (DAPE), EC 5.1.1.7
   LL-2,6-Diaminoheptanedioate <-> Meso-2,6-Diaminoheptanedioate  (cytosol)
   Genes: WP_013618610.1

8. Diaminopimelate decarboxylase (DAPDC), EC 4.1.1.20
   Meso-2,6-Diaminoheptanedioate + H+ -> CO2 + L-Lysine  (cytosol)
   Genes: WP_013616985.1

9. Succinyldiaminopimelate transaminase (SDPTA), EC 2.6.1.17
   2-Oxoglutarate + N-Succinyl-LL-2,6-diaminoheptanedioate <-> L-Glutamate + N-Succinyl-2-L-amino-6-oxoheptanedioate  (cytosol)
   Genes: WP_013618811.1

10. Tetrahydrodipicolinate succinylase (THDPS), EC 2.3.1.117
   H2O + Succinyl-CoA + 2,3,4,5-Tetrahydrodipicolinate -> CoA + N-Succinyl-2-L-amino-6-oxoheptanedioate  (cytosol)
   Genes: WP_013618663.1

11. Threonine synthase (THRS), EC 4.2.3.1
   H2O + O-Phospho-L-homoserine -> Phosphate + L-Threonine  (cytosol)
   Genes: WP_013617382.1